One subsystem of AGORA2 Prevotella buccalis ATCC 35310, a genome-scale metabolic model of Prevotella buccalis ATCC 35310, version 2.01: 12 reactions and 17 genes.
Reactions are grouped by the subsystem they have in other AGORA2 strains.

1. Carbamoyl-Phosphate Synthase (Glutamine-Hydrolysing), EC 6.3.5.5
   2 ATP + L-glutamine + H2O + Bicarbonate → 2 ADP + Carbamoyl phosphate + L-glutamate + 2 H+ + phosphate  (cytoplasm)
   Genes: HMPREF0650_RS05320 and HMPREF0650_RS05315
   Rhea 18636; KEGG R00575; MetaNetX MNXR96485

2. aspartate carbamoyltransferase, EC 2.1.3.2
   L-aspartate + Carbamoyl phosphate → N-Carbamoyl-L-aspartate + H+ + phosphate  (cytoplasm)
   Genes: HMPREF0650_RS01275 or HMPREF0650_RS01270
   Rhea 20016; KEGG R01397; MetaNetX MNXR96080

3. Dihydroorotase, EC 3.5.2.3
   (S)-dihydroorotate + H2O ⇌ N-Carbamoyl-L-aspartate + H+  (cytoplasm)
   Genes: HMPREF0650_RS06625
   Rhea 24299; KEGG R01993; MetaNetX MNXR97428

4. CTP Synthase (Glutamine), EC 6.3.4.2
   ATP + L-glutamine + H2O + UTP → ADP + CTP + L-glutamate + 2 H+ + phosphate  (cytoplasm)
   Genes: HMPREF0650_RS12255
   Rhea 26429; KEGG R00573; MetaNetX MNXR96945

5. dihydoorotic acid dehydrogenase (quinone8), EC 1.3.5.2
   (S)-dihydroorotate + Ubiquinone-8 → Orotate + Ubiquinol-8  (cytoplasm)
   Genes: HMPREF0650_RS03220 and HMPREF0650_RS03225
   MetaNetX MNXR68704

6. Orotidine-5-phosphate pyrophosphate phosphoribosyltransferase, EC 2.4.2.10
   Orotate + 5-Phospho-alpha-D-ribose 1-diphosphate → Orotidine 5-phosphate + Diphosphate  (cytoplasm)
   Genes: HMPREF0650_RS00990
   MetaNetX MNXR69599

7. Orotidine-5-Phosphate Decarboxylase, EC 4.1.1.23
   H+ + Orotidine 5-phosphate → CO2 + UMP  (cytoplasm)
   Genes: HMPREF0650_RS05170
   Rhea 11599; KEGG R00965; MetaNetX MNXR102190

8. dihydroorotic acid (menaquinone-8), EC 1.3.5.2
   (S)-dihydroorotate + Menaquinone 8 → Menaquinol 8 + Orotate  (cytoplasm)
   Genes: HMPREF0650_RS03225 and HMPREF0650_RS03220
   MetaNetX MNXR26702

9. Uridine Kinase (ATP:Uridine), EC 2.7.1.213, 2.7.1.48
   ATP + Uridine → ADP + H+ + UMP  (cytoplasm)
   Genes: HMPREF0650_RS04695 or HMPREF0650_RS06735
   KEGG R00964; MetaNetX MNXR105162

10. uridine kinase (GTP:Uridine), EC 2.7.1.48
   GTP + Uridine → GDP + H+ + UMP  (cytoplasm)
   Genes: HMPREF0650_RS04695 or HMPREF0650_RS06735
   KEGG R00968; MetaNetX MNXR105163

11. uridine kinase (ITP:Uridine), EC 2.7.1.48
   ITP(3-) + Uridine → H+ + IDP(3-) + UMP  (cytoplasm)
   Genes: HMPREF0650_RS06735 or HMPREF0650_RS04695
   KEGG R00970; MetaNetX MNXR105164

12. yUMP synthetase, EC 4.2.1.70
   alpha-D-Ribose 5-phosphate + uracil ⇌ H2O + Pseudouridine 5-phosphate  (cytoplasm)
   Genes: (HMPREF0650_RS04420 and HMPREF0650_RS04040) or (HMPREF0650_RS09305 and HMPREF0650_RS06040 and HMPREF0650_RS11925 and unknown genes
   MetaNetX MNXR70083

Subsystem: Pyrimidine synthesis